AGORA2 Escherichia coli KTE80: Glutathione metabolism
Organism: Escherichia coli KTE80
13 reactions and 23 genes.

reaction | equation | compartment | EC | gene rule | PMID
Alanyl Aminopeptidase (Cys-Gly) | L-cysteinylglycine + H2O → L-cysteine + Glycine | cytosol | 3.4.11.1, 3.4.11.2, 3.4.11.23, 3.4.13.-, 3.4.13.18 | (A1UW_RS06050 or WP_001018194.1) or A1UW_RS07725 or A1UW_RS18380 or A1UW_RS02005 or A1UW_RS05720 or A1UW_RS02545 or (WP_000133560.1 or A1UW_RS17745) or (A1UW_RS02545 or A1UW_RS07270) | -
Gamma-Glutamylcysteine Synthetase | ATP + L-cysteine + L-glutamate → ADP + gamma-L-Glutamyl-L-cysteine + H+ + phosphate | cytosol | 6.3.2.2 | A1UW_RS16970 or WP_000611791.1 | -
Glutathione Synthetase | ATP + gamma-L-Glutamyl-L-cysteine + Glycine → ADP + Reduced glutathione + H+ + phosphate | cytosol | 6.3.2.3 | A1UW_RS15590 or WP_000593273.1 | -
glutathione:NADP+ oxidoreductase (CoA-acylating) | CoA + Reduced glutathione + NADP+ ⇌ CoA-glutathione + NADPH | cytosol | - | A1UW_RS11460 | -
Glutathione: 15-HPETE oxidoreductase | 15(S)-HPETE(1-) + 2 Reduced glutathione ⇌ Oxidized glutathione + H2O + (15S)-15-Hydroxy-5,8,11-cis-13-trans-eicosatetraenoate | cytosol | - | WP_001154187.1 or A1UW_RS21880 | -
glutathione disulfide reductase | 2 Reduced glutathione + NADP+ ⇌ Oxidized glutathione + H+ + NADPH | cytosol | 1.8.1.7 | A1UW_RS12370 | -
Glutathione Peroxidase | 2 Reduced glutathione + Hydrogen peroxide → Oxidized glutathione + 2 H2O | cytosol | 1.11.1.9 | (WP_001154187.1 or A1UW_RS21880) or (A1UW_RS21880 or WP_001154187.1) | -
Glutathione:poly(4-glutamyl-cysteinyl)glycine 4-glutamylcysteinyltransferase | (gamma-Glutamylcysteine)n-glycine + Reduced glutathione ⇌ [Glu(-Cys)]n+1-Gly + Glycine | cytosol | - | WP_000595115.1 | -
5-Oxoproline Amidohydrolase (ATP-Hydrolysing) (Ir) | 5-oxoprolinate + ATP + 2 H2O → ADP + L-glutamate + H+ + phosphate | cytosol | 3.5.2.9 | A1UW_RS15635 or WP_000105566.1 | -
(5-Glutamyl)-peptide:amino-acid 5-glutamyltransferase | L-3-Cyanoalanine + L-glutamate + H+ ⇌ gamma-Glutamyl-beta-cyanoalanine + H2O | cytosol | 2.3.2.2 | A1UW_RS12745 | -
(5-Glutamyl)-peptide:amino-acid 5-glutamyltransferase | L-3-Cyanoalanine + L-glutamate + 2 H+ → gamma-Glutamyl-3-aminopropiononitrile + CO2 + H2O | cytosol | 2.3.2.2 | A1UW_RS12745 | -
Gamma-glutamyltransferase | L-cysteinylglycine + L-glutamate → Reduced glutathione + H2O | cytosol | 2.3.2.2 | A1UW_RS12745 | -
trypanothione:hydroperoxide oxidoreductase | N1,N8-Bis(glutathionyl)spermidine + Hydroperoxide ⇌ H2O + ROH + Trypanothione disulfide | cytosol | - | WP_001068682.1 | -

Genes: A1UW_RS12745, A1UW_RS06050, WP_001018194.1, A1UW_RS07725, A1UW_RS18380, A1UW_RS02005, A1UW_RS05720, A1UW_RS02545, WP_000133560.1, A1UW_RS17745, A1UW_RS07270, A1UW_RS11460, A1UW_RS16970, WP_000611791.1, WP_001154187.1, A1UW_RS21880, A1UW_RS12370, A1UW_RS15590, WP_000593273.1, A1UW_RS15635, WP_000105566.1, WP_000595115.1, WP_001068682.1